SRR9274944.asm1 (Gibbons-Lab/2021_microbiome_course_data): Carbohydrates and related molecules
Organism: an organism or community that the file does not name
6 reactions and 4 genes.
The model file names no subsystems; reactions are grouped by the subsystem or pathway that their identifiers have in BiGG, VMH, KEGG or MetaCyc, so a group may be only a fragment of its pathway.

reaction | equation | compartment | EC | gene rule | PMID
Alpha amylase | Starch → Dextrin | extracellular space | 3.2.1.1 | k141_6_1 | -
Arabinose reductase | L-Arabinose + H+ + NADPH ⇌ L Arabinitol + NADP+ | cytosol | 1.1.1.2, 1.1.1.21 | k141_28_332 | -
Gluconokinase | ATP + D Gluconate ⇌ 6-Phospho-D-gluconate + ADP + H+ | cytosol | 2.7.1.12 | - | -
Methyl cis aconitase | 2-Methylcitrate ⇌ Methylisocitrate | cytosol | - | - | -
Maltodextrin glucosidase  dextrin | Dextrin + 2 H2O → 2 D-Glucose | cytosol | - | k141_27_52 | -
Tartrate decarboxylase | H+ + L-tartrate → CO2 + (R)-Glycerate | cytosol | 4.1.1.73 | k141_3_5 | -

Genes: k141_6_1, k141_28_332, k141_27_52, k141_3_5